One subsystem of gapfilled_cpd15533_c0 (C-CoMP-STC/GEM-mit1002), a genome-scale metabolic model of an organism or community that the file does not name: 7 reactions and 4 genes.
The model file names no subsystems; reactions are grouped by the subsystem or pathway that their identifiers have in BiGG, VMH, KEGG or MetaCyc, so a group may be only a fragment of its pathway.

1. ATP:4-amino-5-hydroxymethyl-2-methylpyrimidine 5-phosphotransferase, EC 2.7.1.49
   ATP + Toxopyrimidine → ADP + H+ + 4-Amino-5-phosphomethyl-2-methylpyrimidine  (cytosol)
   Genes: 91

2. ATP:4-amino-2-methyl-5-phosphomethylpyrimidine phosphotransferase, EC 2.7.4.7
   ATP + H+ + 4-Amino-5-phosphomethyl-2-methylpyrimidine → ADP + 4-Amino-2-methyl-5-diphosphomethylpyrimidine  (cytosol)
   Genes: 91

3. 2-methyl-4-amino-5-hydroxymethylpyrimidine-diphosphate:4-methyl-5-(2-phosphoethyl)-thiazole 2-methyl-4-aminopyridine-5-methenyltransferase, EC 2.5.1.3
   4-Methyl-5--2-phosphoethyl-thiazole + 4-Amino-2-methyl-5-diphosphomethylpyrimidine → PPi + Thiamine phosphate  (cytosol)
   Genes: 91

4. ATP:thiamin-phosphate phosphotransferase, EC 2.7.4.16
   ATP + H+ + Thiamine phosphate → ADP + TPP  (cytosol)
   Genes: 2605

5. thiamine-phosphate diphosphorylase, EC 2.5.1.3
   2 H+ + 4-Amino-2-methyl-5-diphosphomethylpyrimidine + 2-(2-Carboxy-4-methylthiazol-5-yl)ethyl phosphate → CO2 + PPi + Thiamine phosphate  (cytosol)
   Genes: 91

6. thiC (gene name), EC 4.1.99.17
   S-Adenosyl-L-methionine + AIR ⇌ Formate + L-Methionine + H+ + CO + 4-Amino-5-phosphomethyl-2-methylpyrimidine + 5'-Deoxyadenosine  (cytosol)
   Genes: 92

7. 1-Deoxy-D-xylulose-5-phosphate pyruvate-lyase (carboxylating), EC 2.2.1.7
   Pyruvate + H+ + Glyceraldehyde3-phosphate → CO2 + 1-deoxy-D-xylulose5-phosphate  (cytosol)
   Genes: 2603

Genes: 91, 2603, 2605, 92

Subsystem: Thiamine metabolism